AGORA2 Staphylococcus epidermidis VCU123: Transport, extracellular (part 2 of 2)
Organism: Staphylococcus epidermidis VCU123
169 reactions and 139 genes.

reaction | equation | compartment | EC | gene rule | PMID
GLYCt: Glycerol Transport via Channel | Glycerol [cytosol] <-> Glycerol [extracellular space] | several | - | SEVCU123_RS05585 | -
GLYGLNabc: Glycyl-L-glutamine transport via ABC system | ATP [cytosol] + Glycyl-L-glutamine [extracellular space] + H2O [cytosol] -> ADP [cytosol] + Glycyl-L-glutamine [cytosol] + H+ [cytosol] + phosphate [cytosol] | several | - | SEVCU123_RS01535 or SEVCU123_RS01525 or SEVCU123_RS01530 or SEVCU123_RS09195 or SEVCU123_RS01540 | -
GLYGLUabc: Glycyl-L-glutamate transport via ABC system | ATP [cytosol] + Glycyl-L-glutamate [extracellular space] + H2O [cytosol] -> ADP [cytosol] + Glycyl-L-glutamate [cytosol] + H+ [cytosol] + phosphate [cytosol] | several | - | SEVCU123_RS01535 or SEVCU123_RS01525 or SEVCU123_RS01530 or SEVCU123_RS09195 or SEVCU123_RS01540 | -
GLYLEUPEPT1tc: Transport of Glycylleucine by the Apical Pept1 Amino Acid Transporters | Glycylleucine [extracellular space] + H+ [extracellular space] -> Glycylleucine [cytosol] + H+ [cytosol] | several | - | SEVCU123_RS01535 or SEVCU123_RS01525 or SEVCU123_RS01530 or SEVCU123_RS09195 or SEVCU123_RS01540 | -
GLYMETabc: Glycyl-L-methionine transport via ABC system | ATP [cytosol] + Glycyl-L-methionine [extracellular space] + H2O [cytosol] -> ADP [cytosol] + Glycyl-L-methionine [cytosol] + H+ [cytosol] + phosphate [cytosol] | several | - | SEVCU123_RS01535 or SEVCU123_RS01525 or SEVCU123_RS01530 or SEVCU123_RS09195 or SEVCU123_RS01540 | -
GLYPHEabc: Glycyl-L-phenylalanine transport via ABC system | ATP [cytosol] + Glycylphenylalanine [extracellular space] + H2O [cytosol] -> ADP [cytosol] + Glycylphenylalanine [cytosol] + H+ [cytosol] + phosphate [cytosol] | several | - | SEVCU123_RS01535 or SEVCU123_RS01525 or SEVCU123_RS01530 or SEVCU123_RS09195 or SEVCU123_RS01540 | -
GLYPROabc: Glycyl-L-proline transport via ABC system | ATP [cytosol] + Glycylproline [extracellular space] + H2O [cytosol] -> ADP [cytosol] + Glycylproline [cytosol] + H+ [cytosol] + phosphate [cytosol] | several | - | SEVCU123_RS01535 or SEVCU123_RS01525 or SEVCU123_RS01530 or SEVCU123_RS09195 or SEVCU123_RS01540 | -
GLYTYRabc: Glycyl-L-tyrosine transport via ABC system | ATP [cytosol] + Glycyl-L-tyrosine [extracellular space] + H2O [cytosol] -> ADP [cytosol] + Glycyl-L-tyrosine [cytosol] + H+ [cytosol] + phosphate [cytosol] | several | - | SEVCU123_RS01535 or SEVCU123_RS01525 or SEVCU123_RS01530 or SEVCU123_RS09195 or SEVCU123_RS01540 | -
GLYt2r: Glycine Reversible Transport via Proton Symport | Glycine [extracellular space] + H+ [extracellular space] <-> Glycine [cytosol] + H+ [cytosol] | several | - | 904340.3.1953_7.peg or 904340.3.2090_7.peg or 904340.3.652_7.peg | -
H2Ot: H2O Transport via Diffusion | H2O [extracellular space] <-> H2O [cytosol] | several | - | - | -
HEMEti: Heme transport via ABC system | ATP [cytosol] + H2O [cytosol] + Protoheme [extracellular space] -> ADP [cytosol] + H+ [cytosol] + Protoheme [cytosol] + phosphate [cytosol] | several | 3.6.3.41 | SEVCU123_RS07135 and SEVCU123_RS07145 and SEVCU123_RS07140 | -
HG2abc: Mercury (Hg+2) ABC transporter | ATP [cytosol] + H2O [cytosol] + Hg2+ [cytosol] -> ADP [cytosol] + H+ [cytosol] + Hg2+ [extracellular space] + phosphate [cytosol] | several | - | SEVCU123_RS07255 or SEVCU123_RS09880 | -
HISCAT1: Transport of L-Histidine by Y+ Transporter | L-histidine [cytosol] <-> L-histidine [extracellular space] | several | - | 904340.3.2359_16.peg | -
HMPyrABC: Hydroxymethylpyrimidine transport via ABC | 4-Amino-5-hydroxymethyl-2-methylpyrimidine [extracellular space] + ATP [cytosol] + H2O [cytosol] -> 4-Amino-5-hydroxymethyl-2-methylpyrimidine [cytosol] + ADP [cytosol] + H+ [cytosol] + phosphate [cytosol] | several | - | 904340.3.76_29.peg or 904340.3.77_28.peg | -
ILEt2r: L-isoleucine reversible transport via proton symport | H+ [extracellular space] + L-isoleucine [extracellular space] <-> H+ [cytosol] + L-isoleucine [cytosol] | several | - | SEVCU123_RS09240 or SEVCU123_RS06270 or SEVCU123_RS11050 | -
ILEt4: Transport of L-Isoleucine  via Sodium Symport | L-isoleucine [extracellular space] + Sodium [extracellular space] -> L-isoleucine [cytosol] + Sodium [cytosol] | several | - | 904340.3.1058_27.peg or 904340.3.381_27.peg | -
INDPYRD: Indole-3-pyruvate decarboxylase | H+ + Indolepyruvate <-> CO2 + indol-3-ylacetaldehyde | cytosol | 4.1.1.43, 4.1.1.74 | SEVCU123_RS06175 | -
INSt2: Inosine Transport in via Proton Symport, Reversible | H+ [extracellular space] + Inosine [extracellular space] <-> H+ [cytosol] + Inosine [cytosol] | several | - | SEVCU123_RS07645 | -
LACpts: Lactose transport via PEP:Pyr PTS | Lactose [extracellular space] + Phosphoenolpyruvate [cytosol] -> Lactose 6-phosphate [cytosol] + Pyruvate [cytosol] | several | 2.8.3.1 | SEVCU123_RS07070 or SEVCU123_RS07065 or SEVCU123_RS07070 | -
LEUt2r: L-leucine reversible transport via proton symport | H+ [extracellular space] + L-leucine [extracellular space] <-> H+ [cytosol] + L-leucine [cytosol] | several | - | SEVCU123_RS11050 or SEVCU123_RS09240 or SEVCU123_RS06270 | -
LEUt4: Transport of L-Leucine via Sodium Symport | L-leucine [extracellular space] + Sodium [extracellular space] -> L-leucine [cytosol] + Sodium [cytosol] | several | - | 904340.3.1058_27.peg or 904340.3.381_27.peg | -
LYSt3: L-lysine transport out via proton antiport (cytoplasm to extracellular) | H+ [extracellular space] + L-lysine [cytosol] -> H+ [cytosol] + L-lysine [extracellular space] | several | - | SEVCU123_RS02285 | -
L_LACt2r: L-Lactate Reversible Transport via Proton Symport | H+ [extracellular space] + L-lactate [extracellular space] <-> H+ [cytosol] + L-lactate [cytosol] | several | - | SEVCU123_RS09615 or EQW00_RS02930 [WP_001831564.1] | -
MALNAt: na1[c]/malate symporter | L-malate [extracellular space] + Sodium [extracellular space] <-> L-malate [cytosol] + Sodium [cytosol] | several | - | SEVCU123_RS09405 | -
MALt2r: L-malate reversible transport via proton symport | H+ [extracellular space] + L-malate [extracellular space] <-> H+ [cytosol] + L-malate [cytosol] | several | - | SEVCU123_RS09405 | -
MALTabc: maltose transport via ABC system | ATP [cytosol] + H2O [cytosol] + Maltose [extracellular space] -> ADP [cytosol] + H+ [cytosol] + Maltose [cytosol] + phosphate [cytosol] | several | 3.6.3.19 | SEVCU123_RS06350 | -
MALTpts: maltose transport via PEP:Pyr PTS | Maltose [extracellular space] + Phosphoenolpyruvate [cytosol] -> Maltose 6-phosphate [cytosol] + Pyruvate [cytosol] | several | - | unknown gene and SEVCU123_RS10760 and unknown genes | -
MAN6Pt6_2: Mannose-6-phosphate transport via phosphate antiport | D-Mannose 6-phosphate [extracellular space] + 2 phosphate [cytosol] -> D-Mannose 6-phosphate [cytosol] + 2 phosphate [extracellular space] | several | - | SEVCU123_RS09000 | -
MANabc: mannose transport via ABC transporter | ATP [cytosol] + H2O [cytosol] + D-Mannose [extracellular space] -> ADP [cytosol] + H+ [cytosol] + D-Mannose [cytosol] + phosphate [cytosol] | several | - | - | -
MANpts: D-mannose transport via PEP:Pyr PTS | D-Mannose [extracellular space] + Phosphoenolpyruvate [cytosol] -> D-Mannose 6-phosphate [cytosol] + Pyruvate [cytosol] | several | - | SEVCU123_RS06105 and unknown gene and SEVCU123_RS06105 and SEVCU123_RS06105 and SEVCU123_RS10760 | -
METALAabc: L-methionyl-L-alanine transport via ABC system | ATP [cytosol] + H2O [cytosol] + L-methionyl-L-alanine [extracellular space] -> ADP [cytosol] + H+ [cytosol] + L-methionyl-L-alanine [cytosol] + phosphate [cytosol] | several | - | SEVCU123_RS01535 or SEVCU123_RS01525 or SEVCU123_RS01530 or SEVCU123_RS09195 or SEVCU123_RS01540 | -
METDabc: D-methionine transport via ABC system | ATP [cytosol] + H2O [cytosol] + D-Methionine [extracellular space] -> ADP [cytosol] + H+ [cytosol] + D-Methionine [cytosol] + phosphate [cytosol] | several | - | (gmpC [WP_002456836.1] or SEVCU123_RS04550) and unknown gene and (SEVCU123_RS04555 or SEVCU123_RS10050) | -
METSOX1abc: L-methionine S-oxide transport via ABC system | ATP [cytosol] + H2O [cytosol] + L-Methionine Sulfoxide [extracellular space] -> ADP [cytosol] + H+ [cytosol] + L-Methionine Sulfoxide [cytosol] + phosphate [cytosol] | several | - | (SEVCU123_RS04550 or gmpC [WP_002456836.1]) and unknown gene and (SEVCU123_RS10050 or SEVCU123_RS04555) | -
METSOX2abc: L-methionine R-oxide transport via ABC system | ATP [cytosol] + H2O [cytosol] + L-methionine-R-sulfoxide [extracellular space] -> ADP [cytosol] + H+ [cytosol] + L-methionine-R-sulfoxide [cytosol] + phosphate [cytosol] | several | - | unknown gene and (SEVCU123_RS04550 or gmpC [WP_002456836.1]) and (SEVCU123_RS10050 or SEVCU123_RS04555) | -
METabc: L-methionine transport via ABC system | ATP [cytosol] + H2O [cytosol] + L-methionine [extracellular space] -> ADP [cytosol] + H+ [cytosol] + L-methionine [cytosol] + phosphate [cytosol] | several | - | 904340.3.1432_23.peg or 904340.3.1433_23.peg or 904340.3.205_25.peg or 904340.3.206_25.peg or 904340.3.207_24.peg or 904340.3.208_23.peg | -
METt2r: L-methionine reversible transport via proton symport | H+ [extracellular space] + L-methionine [extracellular space] <-> H+ [cytosol] + L-methionine [cytosol] | several | - | 904340.3.266.peg | -
MK8t: Menaquinone Secretion/ Uptake (Menaquinone 8) | Menaquinone 8 [cytosol] <-> Menaquinone 8 [extracellular space] | several | - | - | -
MNLpts: mannitol transport via PEP:Pyr PTS | D-Mannitol [extracellular space] + Phosphoenolpyruvate [cytosol] -> D-Mannitol 1-phosphate [cytosol] + Pyruvate [cytosol] | several | - | unknown genes and SEVCU123_RS10760 | -
MNabc: manganese transport via ABC system | ATP [cytosol] + H2O [cytosol] + Mn2+ [extracellular space] -> ADP [cytosol] + H+ [cytosol] + Mn2+ [cytosol] + phosphate [cytosol] | several | 3.6.3.35 | unknown gene and SEVCU123_RS00365 and SEVCU123_RS00360 and SEVCU123_RS00370 | -
MNt2: manganese transport in via proton symport | H+ [extracellular space] + Mn2+ [extracellular space] -> H+ [cytosol] + Mn2+ [cytosol] | several | - | SEVCU123_RS10865 | -
MQN7te: Menaquinone 7 secretion | Menaquinone 7 [cytosol] -> Menaquinone 7 [extracellular space] | several | - | - | -
NACt2r: Nicotinic acid transport by proton symport reversible | H+ [cytosol] + Nicotinate [cytosol] <-> H+ [extracellular space] + Nicotinate [extracellular space] | several | - | - | -
NAt3: sodium transport out via proton antiport | H+ [extracellular space] + Sodium [cytosol] -> H+ [cytosol] + Sodium [extracellular space] | several | - | SEVCU123_RS01675 or (SEVCU123_RS00355 or SEVCU123_RS01605) or ((SEVCU123_RS00150 or nhaC [WP_001832636.1]) and (SEVCU123_RS00355 or SEVCU123_RS01605)) | -
NH4tb: Transport of Ammonium ion | Ammonium [extracellular space] <-> Ammonium [cytosol] | several | 3.2.1.18 | - | -
NO3t7: nitrate transport in via nitrite antiport | Nitrite [cytosol] + Nitrate [extracellular space] -> Nitrite [extracellular space] + Nitrate [cytosol] | several | - | 904340.3.330_11.peg | -
O2t5i: O2 transport in via diffusion | O2 [extracellular space] -> O2 [cytosol] | several | - | - | -
OXAte: Oxalate secretion by diffusion | oxalate(2-) [cytosol] -> oxalate(2-) [extracellular space] | several | - | - | -
PBt: Lead (Pb+2) ABC transporter | ATP [cytosol] + H2O [cytosol] + Lead [cytosol] -> ADP [cytosol] + H+ [cytosol] + Lead [extracellular space] + phosphate [cytosol] | several | - | SEVCU123_RS07255 or SEVCU123_RS09880 | -
PIMEtr: pimelate transport via diffusion, reversible | Pimelate [extracellular space] <-> Pimelate [cytosol] | several | - | - | -
PIabc: phosphate transport via ABC system | ATP [cytosol] + H2O [cytosol] + phosphate [extracellular space] -> ADP [cytosol] + H+ [cytosol] + 2 phosphate [cytosol] | several | 3.6.3.27 | SEVCU123_RS01475 and SEVCU123_RS01470 and SEVCU123_RS01480 and SEVCU123_RS01485 | -
PIt6b: Transport of Orthophosphate | H+ [extracellular space] + phosphate [extracellular space] <-> H+ [cytosol] + phosphate [cytosol] | several | 3.2.1.18 | SEVCU123_RS10930 | -
PNTOt4: Pantothenate sodium symporter | Sodium [extracellular space] + (R)-Pantothenate [extracellular space] -> Sodium [cytosol] + (R)-Pantothenate [cytosol] | several | - | 904340.3.1572_1.peg | -
PPIt2e: Diphosphate export via proton symport | H+ [cytosol] + Diphosphate [cytosol] -> H+ [extracellular space] + Diphosphate [extracellular space] | several | - | SEVCU123_RS10930 | -
PROt2r: L-Proline Reversible Transport via Proton Symport | H+ [extracellular space] + L-proline [extracellular space] <-> H+ [cytosol] + L-proline [cytosol] | several | - | - | -
PTRCabc: Putrescine-ABC transport | ATP [cytosol] + H2O [cytosol] + Putrescine [extracellular space] -> ADP [cytosol] + H+ [cytosol] + phosphate [cytosol] + Putrescine [cytosol] | several | 3.6.3.31 | unknown gene and SEVCU123_RS10840 and unknown genes and SEVCU123_RS10850 and SEVCU123_RS10845 and SEVCU123_RS10835 | -
PYDXabc: Pyridoxal transport via ECF transporter | ATP [cytosol] + H2O [cytosol] + Pyridoxal [extracellular space] -> ADP [cytosol] + H+ [cytosol] + phosphate [cytosol] + Pyridoxal [cytosol] | several | - | - | -
Q8abc: Ubiquinone-8 uptake via ABC transporter | ATP [cytosol] + H2O [cytosol] + Ubiquinone-8 [extracellular space] -> ADP [cytosol] + H+ [cytosol] + phosphate [cytosol] + Ubiquinone-8 [cytosol] | several | - | - | -
RIBFLVt2r: riboflavin transport in via proton symport reversible | H+ [extracellular space] + Riboflavin [extracellular space] <-> H+ [cytosol] + Riboflavin [cytosol] | several | - | SEVCU123_RS06620 | -
SALCpts: salicin transport via PEP:Pyr PTS | Phosphoenolpyruvate [cytosol] + Salicin [extracellular space] -> Pyruvate [cytosol] + Salicin 6-phosphate [cytosol] | several | - | SEVCU123_RS10760 and unknown genes | -
SBTpts: D sorbitol transport via PEPPyr PTS | Phosphoenolpyruvate [cytosol] + D-glucitol [extracellular space] -> Pyruvate [cytosol] + D-Sorbitol 6-phosphate [cytosol] | several | - | unknown genes and SEVCU123_RS10760 | -
SERt2r: L-serine reversible transport via proton symport | H+ [extracellular space] + L-serine [extracellular space] <-> H+ [cytosol] + L-serine [cytosol] | several | - | SEVCU123_RS01950 or SEVCU123_RS01300 or SEVCU123_RS08035 or WP_001830761.1 or EQW00_RS02040 [WP_001830673.1] | -
SO4t2: sulfate transport in via proton symport | H+ [extracellular space] + sulfate [extracellular space] <-> H+ [cytosol] + sulfate [cytosol] | several | - | - | -
SPMDabc: spermidine transport via ABC system | ATP [cytosol] + H2O [cytosol] + Spermidine [extracellular space] -> ADP [cytosol] + H+ [cytosol] + phosphate [cytosol] + Spermidine [cytosol] | several | 3.6.3.31 | unknown gene and SEVCU123_RS10845 and SEVCU123_RS10835 and SEVCU123_RS10840 and unknown gene and SEVCU123_RS10850 and unknown gene | -
SUCCt2r: succinate transport via proton symport | H+ [extracellular space] + Succinate [extracellular space] <-> H+ [cytosol] + Succinate [cytosol] | several | - | - | -
SUCpts: sucrose transport via PEP:Pyr PTS | Phosphoenolpyruvate [cytosol] + Sucrose [extracellular space] -> Pyruvate [cytosol] + Sucrose 6-phosphate [cytosol] | several | 2.7.1.69 | SEVCU123_RS09540 and SEVCU123_RS10760 and SEVCU123_RS09540 and unknown gene | -
THMDt2r: Thymidine Transport in via Proton Symport Reversible | H+ [extracellular space] + Thymidine [extracellular space] <-> H+ [cytosol] + Thymidine [cytosol] | several | - | SEVCU123_RS07645 | -
THMabc: thiamine transport via ABC system | ATP [cytosol] + H2O [cytosol] + Thiamin [extracellular space] -> ADP [cytosol] + H+ [cytosol] + phosphate [cytosol] + Thiamin [cytosol] | several | - | 904340.3.349_23.peg | -
THMt3: Thiamine Transport in via Proton Antiport | H+ [cytosol] + Thiamin [extracellular space] <-> H+ [extracellular space] + Thiamin [cytosol] | several | - | SEVCU123_RS07875 | -
THRt2r: L-threonine reversible transport via proton symport | H+ [extracellular space] + L-threonine [extracellular space] <-> H+ [cytosol] + L-threonine [cytosol] | several | - | - | -
TREpts: trehalose transport via PEP:Pyr PTS | Phosphoenolpyruvate [cytosol] + Trehalose [extracellular space] -> Pyruvate [cytosol] + alpha,alpha-Trehalose 6-phosphate [cytosol] | several | 2.7.1.69 | unknown genes and SEVCU123_RS10760 and unknown gene | -
URAt2: uracil transport in via proton symport | H+ [extracellular space] + uracil [extracellular space] -> H+ [cytosol] + uracil [cytosol] | several | - | SEVCU123_RS07875 or (SEVCU123_RS05110 or EQW00_RS08245 [WP_001830174.1]) | -
UREAt: Urea Transport via Facilitate Diffusion | Urea [extracellular space] <-> Urea [cytosol] | several | - | SEVCU123_RS02070 | -
URIt2r: Uridine Transport in via Proton Symport Reversible | H+ [extracellular space] + Uridine [extracellular space] <-> H+ [cytosol] + Uridine [cytosol] | several | - | SEVCU123_RS07645 | -
VALt2r: L-valine reversible transport via proton symport | H+ [extracellular space] + L-valine [extracellular space] <-> H+ [cytosol] + L-valine [cytosol] | several | - | SEVCU123_RS09240 or SEVCU123_RS06270 or SEVCU123_RS11050 | -
VALt4: L-Valine Transport in via Sodium Symport | Sodium [extracellular space] + L-valine [extracellular space] -> Sodium [cytosol] + L-valine [cytosol] | several | - | 904340.3.1058_27.peg or 904340.3.381_27.peg | -
XANt2: xanthine transport in via proton symport | H+ [extracellular space] + Xanthine [extracellular space] -> H+ [cytosol] + Xanthine [cytosol] | several | - | 904340.3.1406.peg | -
r1144: Major Facilitator (Mfs) Tcdb:2.A.18.6.3 | L-glutamate [extracellular space] + Sodium [extracellular space] -> L-glutamate [cytosol] + Sodium [cytosol] | several | - | gltS [WP_001831403.1] or SEVCU123_RS09715 | -
r1667: Y+Lat2 Utilized Transport | L-arginine [extracellular space] + Ornithine [cytosol] <-> L-arginine [cytosol] + Ornithine [extracellular space] | several | - | 904340.3.1084.peg or 904340.3.1801.peg or 904340.3.371.peg | -
r2137: Major Facilitator(MFS) TCDB:2.A.1.14.6 | Chloride [extracellular space] <-> Chloride [cytosol] | several | - | - | -
Cuabc: Copper transport via ABC system | ATP [cytosol] + Cu2+ [extracellular space] + H2O [cytosol] -> ADP [cytosol] + Cu2+ [cytosol] + H+ [cytosol] + phosphate [cytosol] | several | 3.6.3.4 | WP_001830454.1 or SEVCU123_RS07255 or SEVCU123_RS09880 or SEVCU123_RS00570 or WP_001832797.1 | -
Cut1: Copper export via ATPase | ATP [cytosol] + Cu2+ [cytosol] + H2O [cytosol] -> ADP [cytosol] + Cu2+ [extracellular space] + H+ [cytosol] + phosphate [cytosol] | several | 3.6.3, 3.6.3.4 | SEVCU123_RS07255 or SEVCU123_RS00570 or SEVCU123_RS09880 or WP_001832797.1 or WP_001830454.1 | -
MG2abc: magnesium transport via ABC system | ATP [cytosol] + H2O [cytosol] + magnesium [extracellular space] -> ADP [cytosol] + H+ [cytosol] + magnesium [cytosol] + phosphate [cytosol] | several | 3.6.3.2 | - | -
MGt5: magnesium transport in/out via permease (no H+) | magnesium [cytosol] <-> magnesium [extracellular space] | several | - | WP_001829287.1 or (SEVCU123_RS09545 or SEVCU123_RS09705) | -
RIBABCte: D-ribose transport out via ABC system | ATP [cytosol] + H2O [cytosol] + D-ribose [cytosol] -> ADP [cytosol] + H+ [cytosol] + phosphate [cytosol] + D-ribose [extracellular space] | several | - | SEVCU123_RS00720 and unknown genes | -
RIBabc: D-ribose transport via ABC system | ATP [cytosol] + H2O [cytosol] + D-ribose [extracellular space] -> ADP [cytosol] + H+ [cytosol] + phosphate [cytosol] + D-ribose [cytosol] | several | 3.6.3.17 | unknown genes and SEVCU123_RS00720) or SEVCU123_RS00715 | -